KBase model GCF_000092585.1: Valine, leucine and isoleucine biosynthesis
Organism: Mycoplasmoides gallisepticum str. R(low)
3 reactions.
The model file names no subsystems; reactions are grouped by the subsystem or pathway that their identifiers have in BiGG, VMH, KEGG or MetaCyc, so a group may be only a fragment of its pathway.

1. (R)-2,3-Dihydroxy-3-methylpentanoate hydro-lyase, EC 4.2.1.9
   2,3-Dihydroxy-3-methylvalerate -> H2O + 3MOP  (cytosol)

2. L-Isoleucine:NAD+ oxidoreductase(deaminating), EC 1.4.1.9
   NADH + NH3 + H+ + 3MOP -> H2O + NAD + L-Isoleucine  (cytosol)

3. acetyl-CoA:3-methyl-2-oxobutanoate C-acetyltransferase (thioester-hydrolysing, carboxymethyl-forming), EC 2.3.3.13, 4.1.3.12
   H2O + Acetyl-CoA + 3-Methyl-2-oxobutanoate -> CoA + H+ + 2-Isopropylmalate  (cytosol)